One subsystem of AGORA2 Clostridium botulinum F str Langeland, a genome-scale metabolic model of Clostridium botulinum F str Langeland, version 2.01: 12 reactions and 12 genes.

1. acyl-carrier protein synthase, EC 2.7.8.7
   apoprotein + CoA -> acyl carrier protein + H+ + adenosine 3,5-bismonophosphate(4-)  (cytosol)
   Genes: CLI_RS17445 or (WP_012100719.1 or CLI_RS14635)
   MetaNetX MNXR81542

2. ATP:Pantothenate 4-Phosphotransferase, EC 2.7.1.33
   ATP + pantetheine <-> ADP + H+ + Pantetheine 4-phosphate  (cytosol)
   Genes: 441772.13.3582_9.peg
   MetaNetX MNXR5843

3. Phosphopantetheine Adenylyltransferase (Ec 2.7.7.3)
   ATP + H+ + Pantetheine 4-phosphate -> Dephospho-CoA + Diphosphate  (cytosol)
   Genes: 441772.13.2467_15.peg
   MetaNetX MNXR4514

4. Dephospho Coenzyme A Kinase, EC 2.7.1.24
   ATP + Dephospho-CoA -> ADP + CoA + H+  (cytosol)
   Genes: 441772.13.2983_12.peg
   Rhea 18248; KEGG R00130; MetaNetX MNXR97762

5. 2 dehydropantoate formaldehyde lyase 3 methyl 2 oxobutanoate forming
   2-Dehydropantoate <-> 3-methyl-2-oxobutanoate + formaldehyde  (cytosol)
   Genes: CLI_RS14315
   MetaNetX MNXR7147

6. 3-methyl-2-oxobutanoate hydroxymethyltransferase, EC 2.1.2.11
   3-methyl-2-oxobutanoate + H2O + 5,10-Methylenetetrahydrofolate -> 2-Dehydropantoate + 5,6,7,8-Tetrahydrofolate  (cytosol)
   Genes: 441772.13.434.peg
   MetaNetX MNXR3626

7. 2-dehydropantoate 2-reductase, EC 1.1.1.169
   2-Dehydropantoate + H+ + NADPH -> NADP+ + (R)-Pantoate  (cytosol)
   Genes: 441772.13.1171.peg

8. pantothenate synthase, EC 6.3.2.1
   beta-alanine + ATP + (R)-Pantoate -> AMP + H+ + (R)-Pantothenate + Diphosphate  (cytosol)
   Genes: 441772.13.433.peg
   MetaNetX MNXR4088

9. Pantothenate Kinase, EC 2.7.1.33
   ATP + (R)-Pantothenate -> D-4-Phosphopantothenate + ADP + H+  (cytosol)
   Genes: 441772.13.3582_9.peg
   Rhea 16376; KEGG R03018; MetaNetX MNXR103050

10. Phosphopantothenate-Cysteine Ligase, EC 6.3.2.-, 6.3.2.5
   D-4-Phosphopantothenate + ATP + L-cysteine -> N-((R)-4-Phosphopantothenoyl)-L-cysteine + AMP + H+ + Diphosphate  (cytosol)
   Genes: CLI_RS12565
   Rhea 25159; KEGG R04230; MetaNetX MNXR103120

11. Phosphopantothenoylcysteine Decarboxylase, EC 4.1.1.36
   N-((R)-4-Phosphopantothenoyl)-L-cysteine + H+ -> CO2 + Pantetheine 4-phosphate  (cytosol)
   Genes: 441772.13.2486.peg
   Rhea 16796; KEGG R03269; MetaNetX MNXR103098

12. (R)-4-Phosphopantothenate:L-Cysteine Ligase Ec:6.3.2.5
   D-4-Phosphopantothenate + CTP + L-cysteine -> N-((R)-4-Phosphopantothenoyl)-L-cysteine + CMP + H+ + Diphosphate  (cytosol)
   Genes: 441772.13.2486.peg
   MetaNetX MNXR4400

Subsystem: CoA synthesis